Fluorobenzoate degradation in an organism or community that the file does not name
Subsystem of ATLASmodel_new (apachecolab/GEM-Generation-Pipeline), a genome-scale metabolic model of an organism or community that the file does not name. It holds 24 reactions.
The model file names no subsystems; reactions are grouped by the subsystem or pathway that their identifiers have in BiGG, VMH, KEGG or MetaCyc, so a group may be only a fragment of its pathway.

- ATP + N-Acetyl-D-glucosamine ⇌ ADP + N-Acetyl-alpha-D-glucosamine 1-phosphate. R60043, no gene assigned.
- H2O + 3,5-Dibromo-4-hydroxybenzamide ⇌ Ammonia + 3,5-Dibromo-4-hydroxybenzoate. R129640, no gene assigned.
- Ammonia + 3,5-Dibromo-4-hydroxybenzoate ⇌ 2 H2O + Bromoxynil. R130614, no gene assigned.
- 3,5-Dibromo-4-hydroxybenzamide ⇌ H2O + Bromoxynil. R133047, no gene assigned.
- 3,5-Dibromo-4-hydroxybenzoate ⇌ CO2 + 2,6-Dibromophenol. R131575, no gene assigned.
- 4-Fluoromuconolactone ⇌ 3-Fluoro-cis,cis-muconate. R132337, no gene assigned.
- Oxygen + 4-Fluorocatechol ⇌ 3-Fluoro-cis,cis-muconate. R10925, no gene assigned.
- 5-Fluoromuconolactone ⇌ 2-Fluoro-cis,cis-muconate. R132338, no gene assigned.
- Oxygen + 3-Fluorocatechol ⇌ 2-Fluoro-cis,cis-muconate. R10924, no gene assigned.
- ATP + CoA|CoenzymeA|CoA-SH| + 4-Chlorobenzoate ⇌ Diphosphate + AMP + 4-Chlorobenzoyl-CoA. R133825, no gene assigned.
- ATP + CoA|CoenzymeA|CoA-SH| + 4-Fluorobenzoate ⇌ Diphosphate + AMP + 4-Fluorobenzoyl-CoA. R133826, no gene assigned.
- H2O + 4-Fluorobenzoyl-CoA ⇌ H+ + 4-Hydroxybenzoyl-CoA + Hydrofluoric acid. R131092, no gene assigned.
- ATP + CoA|CoenzymeA|CoA-SH| + 2,4-Dichlorobenzoate ⇌ Diphosphate + AMP + 2,4-Dichlorobenzoyl-CoA. R133866, no gene assigned.
- NAD+|NAD|Nicotinamideadenine dinucleotide|DPN|Diphosphopyridinenucleotide|Nadide| + 4-Fluorocyclohexadiene-cis,cis-1,2-diol ⇌ NADH|DPNH|Reducednicotinamide adenine dinucleotide| + H+ + 4-Fluorocatechol. R6033, no gene assigned.
- NAD+|NAD|Nicotinamideadenine dinucleotide|DPN|Diphosphopyridinenucleotide|Nadide| + 5-Fluorocyclohexadiene-cis,cis-1,2-diol-1-carboxylate ⇌ NADH|DPNH|Reducednicotinamide adenine dinucleotide| + CO2 + H+ + 4-Fluorocatechol. R6746, no gene assigned.
- NAD+|NAD|Nicotinamideadenine dinucleotide|DPN|Diphosphopyridinenucleotide|Nadide| + 4-Fluorocyclohexadiene-cis,cis-1,2-diol-1-carboxylate ⇌ NADH|DPNH|Reducednicotinamide adenine dinucleotide| + CO2 + H+ + 4-Fluorocatechol. R6747, no gene assigned.
- NAD+|NAD|Nicotinamideadenine dinucleotide|DPN|Diphosphopyridinenucleotide|Nadide| + 3-Fluorocyclohexadiene-cis,cis-1,2-diol-1-carboxylate ⇌ NADH|DPNH|Reducednicotinamide adenine dinucleotide| + CO2 + H+ + 3-Fluorocatechol. R6745, no gene assigned.
- NADH|DPNH|Reducednicotinamide adenine dinucleotide| + Oxygen + H+ + 2-Fluorobenzoate ⇌ NAD+|NAD|Nicotinamideadenine dinucleotide|DPN|Diphosphopyridinenucleotide|Nadide| + 6-Fluorocyclohexadiene-cis,cis-1,2-diol-1-carboxylate. R12572, no gene assigned.
- NADH|DPNH|Reducednicotinamide adenine dinucleotide| + Oxygen + H+ + 3-Fluorobenzoate ⇌ NAD+|NAD|Nicotinamideadenine dinucleotide|DPN|Diphosphopyridinenucleotide|Nadide| + 5-Fluorocyclohexadiene-cis,cis-1,2-diol-1-carboxylate. R12573, no gene assigned.
- NADH|DPNH|Reducednicotinamide adenine dinucleotide| + Oxygen + H+ + 4-Fluorobenzoate ⇌ NAD+|NAD|Nicotinamideadenine dinucleotide|DPN|Diphosphopyridinenucleotide|Nadide| + 4-Fluorocyclohexadiene-cis,cis-1,2-diol-1-carboxylate. R12574, no gene assigned.
- NADH|DPNH|Reducednicotinamide adenine dinucleotide| + Oxygen + H+ + Fluorobenzene ⇌ NAD+|NAD|Nicotinamideadenine dinucleotide|DPN|Diphosphopyridinenucleotide|Nadide| + 1-Fluorocyclohexadiene-cis,cis-1,2-diol. R12593, no gene assigned.
- NADH|DPNH|Reducednicotinamide adenine dinucleotide| + Oxygen + H+ + Fluorobenzene ⇌ NAD+|NAD|Nicotinamideadenine dinucleotide|DPN|Diphosphopyridinenucleotide|Nadide| + 4-Fluorocyclohexadiene-cis,cis-1,2-diol. R12594, no gene assigned.
- NAD+|NAD|Nicotinamideadenine dinucleotide|DPN|Diphosphopyridinenucleotide|Nadide| + 3-Fluorocyclohexadiene-cis,cis-1,2-diol-1-carboxylate ⇌ NADH|DPNH|Reducednicotinamide adenine dinucleotide| + Oxygen + H+ + 3-Fluorobenzoate. R12599, no gene assigned.
- NAD+|NAD|Nicotinamideadenine dinucleotide|DPN|Diphosphopyridinenucleotide|Nadide| + 2-Fluorocyclohexadiene-cis,cis-1,2-diol-1-carboxylate ⇌ NADH|DPNH|Reducednicotinamide adenine dinucleotide| + Oxygen + H+ + 2-Fluorobenzoate. R12600, no gene assigned.